Valine, leucine, and isoleucine metabolism in Pseudomonas aeruginosa MRW44 1
Subsystem of AGORA2 Pseudomonas aeruginosa MRW44 1, a genome-scale metabolic model of Pseudomonas aeruginosa MRW44 1, version 2.01. It holds 54 reactions and 101 genes.
Reactions are grouped by the subsystem they have in other AGORA2 strains.

1. (S)-2-methylbutanoyl-CoA:enzyme N6-(dihydrolipoyl)lysine S-(2-methylbutanoyl)transferase, EC 2.3.1.168
   2-methylbutanoyl-CoA(4-) + dihydrolipoamide ⇌ S-(2-Methylbutanoyl)-dihydrolipoamide + CoA  (cytoplasm)
   Genes: A542_RS0116165 or A542_RS0124240 or WP_003113728.1

2. 3-methylbutanoyl-CoA:enzyme N6-(dihydrolipoyl)lysine, EC 2.3.1.168
   dihydrolipoamide + Isovaleryl-CoA ⇌ S-(2-Methylbutanoyl)-dihydrolipoamide + CoA  (cytoplasm)
   Genes: A542_RS0116165 or A542_RS0124240

3. LPAMMBT2, EC 1.2.4.4
   2-Methyl-1-hydroxybutyl-TPP + lipoamide ⇌ S-(2-Methylbutanoyl)-dihydrolipoamide + Thiamine diphosphate  (cytoplasm)
   Genes: (A542_RS0116160 or A542_RS0124235) and (A542_RS0124230 or A542_RS0116155)

4. Branched-chain alpha-keto acid dehydrogenase, E1 component, beta subunit (EC 1.2.4.4)
   3-methyl-2-oxobutanoate + H+ + Thiamine diphosphate → 2-Methyl-1-hydroxypropyl-TPP + CO2  (cytoplasm)
   Genes: (A542_RS0124230 or A542_RS0116155) and (A542_RS0124235 or A542_RS0116160)

5. LPAMMPT, EC 1.2.4.4
   2-Methyl-1-hydroxypropyl-TPP + lipoamide ⇌ S-(2-Methylpropanoyl)-dihydrolipoamide + Thiamine diphosphate  (cytoplasm)
   Genes: (A542_RS0124230 or A542_RS0116155) and (A542_RS0116160 or A542_RS0124235)

6. 2-methylpropanoyl-coa[c]:enzyme N6-(dihydrolipoyl)lysine, EC 2.3.1.168
   dihydrolipoamide + isobutyryl-CoA(4-) ⇌ S-(2-Methylpropanoyl)-dihydrolipoamide + CoA  (cytoplasm)
   Genes: A542_RS0116165 or A542_RS0124240 or WP_003113728.1

7. 3 methyl 2 oxopentanoate decarboxylase, EC 1.2.4.4
   3-methyl-2-oxopentanoate + H+ + Thiamine diphosphate → 2-Methyl-1-hydroxybutyl-TPP + CO2  (cytoplasm)
   Genes: (A542_RS0124235 or A542_RS0116160) and (A542_RS0116155 or A542_RS0124230)

8. 4-methyl-2-oxopentanoate decarboxylase, EC 1.2.4.4
   4-methyl-2-oxopentanoate + H+ + Thiamine diphosphate → 3-Methyl-1-hydroxybutyl-TPP + CO2  (cytoplasm)
   Genes: (A542_RS0116155 or A542_RS0124230) and (A542_RS0116160 or A542_RS0124235)

9. LPAMMBT, EC 1.2.4.4
   3-Methyl-1-hydroxybutyl-TPP + lipoamide ⇌ S-(3-Methylbutanoyl)-dihydrolipoamide + Thiamine diphosphate  (cytoplasm)
   Genes: (A542_RS0124235 or A542_RS0116160) and (A542_RS0116155 or A542_RS0124230)

10. (S)-2-Aceto-2-hydroxybutanoate pyruvate-lyase (carboxylating), EC 2.2.1.6
   2-Oxobutanoate + Hydroxy ethyl Thiamin diphosphate ⇌ (S)-2-Aceto-2-hydroxybutanoate + Thiamine diphosphate  (cytoplasm)
   Genes: 1198629.3.5139_6.peg or 1198629.3.5140_7.peg

11. (S)-2-Aceto-2-hydroxybutanoate isomerase, EC 1.1.1.86, 5.4.99.3
   (S)-2-Aceto-2-hydroxybutanoate ⇌ (R)-3-Hydroxy-3-methyl-2-oxopentanoate  (cytoplasm)
   Genes: A542_RS0125420 or WP_003095066.1 or A542_RS0125420 or WP_003095066.1

12. (R)-2,3-Dihydroxy-3-methylpentanoate:NADP+ oxidoreductase, EC 1.1.1.86
   (R)-2,3-Dihydroxy-3-methylpentanoate + NADP+ ⇌ (R)-3-Hydroxy-3-methyl-2-oxopentanoate + H+ + NADPH  (cytoplasm)
   Genes: A542_RS0125420 or WP_003095066.1 or A542_RS0125420 or WP_003095066.1

13. ketol-acid reductoisomerase (2-Acetolactate), EC 1.1.1.86
   (S)-2-Aceto-2-hydroxybutanoate + H+ + NADPH ⇌ (R)-2,3-Dihydroxy-3-methylpentanoate + NADP+  (cytoplasm)
   Genes: 1198629.3.5141.peg

14. Dihydroxy-acid dehydratase (2,3-dihydroxy-3-methylpentanoate), EC 4.2.1.9
   (R)-2,3-Dihydroxy-3-methylpentanoate → 3-methyl-2-oxopentanoate + H2O  (cytoplasm)
   Genes: 1198629.3.4621.peg

15. Isoleucine Transaminase, EC 2.6.1.42
   2-Oxoglutarate + L-isoleucine ⇌ 3-methyl-2-oxopentanoate + L-glutamate  (cytoplasm)
   Genes: 1198629.3.228_18.peg

16. Leucine Transaminase, EC 2.6.1.42, 2.6.1.6, 2.6.1.67
   2-Oxoglutarate + L-leucine ⇌ 4-methyl-2-oxopentanoate + L-glutamate  (cytoplasm)
   Genes: 1198629.3.228_18.peg

17. 2-oxoisovalerate dehydrogenase (acylating; 4-methyl-2-oxopentaoate), EC 1.2.1.25
   4-methyl-2-oxopentanoate + CoA + NAD+ ⇌ CO2 + Isovaleryl-CoA + NADH  (cytoplasm)

18. 3-Methylbutanoyl-CoA:(acceptor) 2,3-oxidoreductase, EC 1.3.8.4
   FAD + Isovaleryl-CoA ⇌ 3-methylbut-2-enoyl-CoA(4-) + FADH2  (cytoplasm)
   Genes: WP_003100385.1 or A542_RS0114945 or A542_RS0116135

19. Methylcrotonyl-CoA carboxylase, EC 6.4.1.4
   3-methylbut-2-enoyl-CoA(4-) + ATP + Bicarbonate ⇌ trans-3-methylglutaconyl-CoA(5-) + ADP + H+ + phosphate  (cytoplasm)
   Genes: A542_RS0114930 or (unknown gene and A542_RS0114940)

20. (S)-3-Hydroxy-3-methylglutaryl-CoA hydro-lyase, EC 4.2.1.18
   Hydroxymethylglutaryl-CoA ⇌ trans-3-methylglutaconyl-CoA(5-) + H2O  (cytoplasm)
   Genes: A542_RS0114935 or A542_RS0114935

21. Valine Transaminase, EC 2.6.1.42, 2.6.1.6
   2-Oxoglutarate + L-valine ⇌ 3-methyl-2-oxobutanoate + L-glutamate  (cytoplasm)
   Genes: 1198629.3.228_18.peg

22. 3-methyl-2-oxobutanoate synthase, EC 2.3.3.13, 4.1.3.12
   3-Carboxy-3-hydroxy-4-methylpentanoate + CoA + H+ ⇌ 3-methyl-2-oxobutanoate + Acetyl-CoA + H2O  (cytoplasm)
   Genes: 1198629.3.1541.peg or 1198629.3.2000.peg

23. 2-oxoisovalerate dehydrogenase (acylating; 3-methyl-2-oxobutanoate), EC 1.2.1.25
   3-methyl-2-oxobutanoate + CoA + NAD+ → CO2 + isobutyryl-CoA(4-) + NADH  (cytoplasm)

24. acyl-CoA dehydrogenase (Isobutiryl-CoA), EC 1.3.8.1
   2 isobutyryl-CoA(4-) + O2 → 2 2-Methylprop-2-enoyl-CoA + 2 H2O  (cytoplasm)
   Genes: A542_RS0100950 or WP_003114543.1 or A542_RS0113995 or A542_RS0111700 or A542_RS0118320

25. 2-Methylpropanoyl-coa[c]:(acceptor) 2,3-oxidoreductase, EC 1.3.8.1, 1.3.8.7, 1.3.99.12
   FAD + isobutyryl-CoA(4-) ⇌ 2-Methylprop-2-enoyl-CoA + FADH2  (cytoplasm)
   Genes: A542_RS0117730 or A542_RS0107865 or A542_RS0108720 or A542_RS0108710 or A542_RS0101030 or A542_RS0101035 or A542_RS0117050

26. Valine-pyruvate aminotransferase, reversible, EC 2.6.1.66
   Pyruvate + L-valine ⇌ 3-methyl-2-oxobutanoate + L-alanine  (cytoplasm)
   Genes: 1198629.3.5112.peg

27. pyruvatethiamin diphosphate acetaldehydetransferase, EC 2.2.1.6
   H+ + Pyruvate + Thiamine diphosphate → CO2 + Hydroxy ethyl Thiamin diphosphate  (cytoplasm)
   Genes: (A542_RS0125410 and (WP_003095069.1 or A542_RS0125415)) or A542_RS0101135 or WP_003114556.1 or WP_003101357.1

28. 2-Acetolactate pyruvate-lyase (carboxylating), EC 2.2.1.6
   (S)-2-Acetolactate + Thiamine diphosphate ⇌ Hydroxy ethyl Thiamin diphosphate + Pyruvate  (cytoplasm)
   Genes: 1198629.3.5139_6.peg or 1198629.3.5140_7.peg

29. acetolactate synthase, EC 2.2.1.6
   H+ + 2 Pyruvate → (S)-2-Acetolactate + CO2  (cytoplasm)
   Genes: WP_003101357.1

30. (S)-2-Acetolactate isomerase, EC 5.4.99.3, 1.1.1.86
   (S)-2-Acetolactate ⇌ 2-Oxo-3-hydroxyisovalerate  (cytoplasm)
   Genes: 1198629.3.5141.peg

31. ketol-acid reductoisomerase (2,3-dihydroxy-3-methylbutanoate), EC 1.1.1.86
   (R)-2,3-Dihydroxy-3-methylbutanoate + NADP+ ⇌ 2-Oxo-3-hydroxyisovalerate + H+ + NADPH  (cytoplasm)
   Genes: 1198629.3.5141.peg

32. ketol-acid reductoisomerase (2,3-dihydroxy-3-methylbutanoate), EC 1.1.1.86
   (R)-2,3-Dihydroxy-3-methylbutanoate + NADP+ ⇌ (S)-2-Acetolactate + H+ + NADPH  (cytoplasm)
   Genes: 1198629.3.5141.peg

33. Lipoamide synthase, EC 1.2.4.1
   S-Acetyldihydrolipoamide + Thiamine diphosphate → Hydroxy ethyl Thiamin diphosphate + lipoamide  (cytoplasm)
   Genes: A542_RS0101135 or WP_003114556.1

34. (S)-2-methylbutanoyl-coa[c]:acceptor 2,3-oxidoreductase, EC 1.3.8.1, 1.3.8.7, 1.3.99.12
   2-methylbutanoyl-CoA(4-) + FAD ⇌ 2-methylcrotonoyl-CoA(4-) + FADH2  (cytoplasm)
   Genes: A542_RS0117730 or A542_RS0117050 or A542_RS0101035 or A542_RS0101030 or A542_RS0108710 or A542_RS0107865 or A542_RS0108720

35. 3-hydroxyisobutyryl-CoA hydrolase, EC 3.1.2.4
   (S)-3-Hydroxyisobutyryl-CoA + H2O → 3-hydroxy-2-methylpropanoate + CoA + H+  (cytoplasm)
   Genes: A542_RS0117740 or A542_RS0117740

36. 3 hydroxyisobutyrate dehydrogenase, EC 1.1.1.31
   3-hydroxy-2-methylpropanoate + NAD+ → 2-methyl-3-oxopropanoate + H+ + NADH  (cytoplasm)
   Genes: A542_RS0125485 or WP_003104396.1 or WP_003113890.1 or A542_RS0117745 or WP_003113156.1 or WP_003113884.1 or A542_RS0104450 or A542_RS0118330 or A542_RS0112245 or WP_003114595.1 or WP_003114059.1 or A542_RS0102025 or WP_003100703.1 or A542_RS0120195 or A542_RS0111685 or A542_RS0117745 or WP_003113890.1 or WP_003104396.1 or WP_003113156.1 or A542_RS0125485

37. methylmalonate-semialdehyde dehydrogenase, EC 1.2.1.27
   2-methyl-3-oxopropanoate + CoA + NAD+ → CO2 + NADH + Propanoyl-CoA  (cytoplasm)
   Genes: A542_RS0125480 or A542_RS0123685 or A542_RS0117725

38. 3-hydroxyisobutyrate dehydrogenase, EC 1.1.1.31
   3-hydroxy-2-methylpropanoate + NAD+ → H+ + (S)-Methylmalonate semialdehyde + NADH  (cytoplasm)

39. (S)-Methylmalonate semialdehyde:NAD+ oxidoreductase (CoA-propanoylating), EC 1.2.1.27
   CoA + (S)-Methylmalonate semialdehyde + NAD+ → CO2 + NADH + Propanoyl-CoA  (cytoplasm)

40. (S)-2-methylbutanoyl-CoA:oxygen 2,3-oxidoreductase, EC 1.3.8.1
   2 2-methylbutanoyl-CoA(4-) + O2 → 2 2-methylcrotonoyl-CoA(4-) + 2 H2O  (cytoplasm)
   Genes: A542_RS0105475 or A542_RS0111205 or A542_RS0118580 or A542_RS0114945 or A542_RS0125965 or A542_RS0118320 or A542_RS0111700 or A542_RS0113995 or WP_003114543.1 or A542_RS0100950

41. (2S)-alpha-Leucine 2,3-aminomutase
   L-leucine ⇌ (3R)-beta-Leucine  (cytoplasm)
   Genes: A542_RS0127575

42. dihydroxy-acid dehydratase (2,3-dihydroxy-3-methylbutanoate), EC 4.2.1.9
   (R)-2,3-Dihydroxy-3-methylbutanoate → 3-methyl-2-oxobutanoate + H2O  (cytoplasm)
   Genes: 1198629.3.4621.peg

43. (2R,3S)-3-methylmalate:NAD+ oxidoreductase
   D-erythro-3-Methylmalate + NAD+ → 2-Oxobutanoate + CO2 + NADH  (cytoplasm)
   Genes: 1198629.3.782.peg

44. 3-isopropylmalate dehydrogenase (EC 1.1.1.85)
   3-Carboxy-2-hydroxy-4-methylpentanoate + NAD+ ⇌ 3-Carboxy-4-methyl-2-oxopentanoate + H+ + NADH  (cytoplasm)
   Genes: 1198629.3.782.peg

45. 2-Oxo-4-methyl-3-carboxypentanoate decarboxylation, EC 1.1.1.85
   3-Carboxy-4-methyl-2-oxopentanoate + H+ → 4-methyl-2-oxopentanoate + CO2  (cytoplasm)

46. 3-isopropylmalate dehydratase, EC 4.2.1.33
   3-Carboxy-2-hydroxy-4-methylpentanoate ⇌ 2-Isopropylmaleate + H2O  (cytoplasm)
   Genes: 1198629.3.779_15.peg or 1198629.3.780_16.peg

47. 2-isopropylmalate hydratase, EC 4.2.1.33
   2-Isopropylmaleate + H2O ⇌ 3-Carboxy-3-hydroxy-4-methylpentanoate  (cytoplasm)
   Genes: 1198629.3.779_15.peg or 1198629.3.780_16.peg

48. L-leucine:NAD+ oxidoreductase(deaminating) irreversible
   H2O + L-leucine + NAD+ → 4-methyl-2-oxopentanoate + H+ + NADH + Ammonium  (cytoplasm)
   Genes: WP_003091859.1 or A542_RS0124225

49. ile-L[c]:nad[c]+ oxidoreductase(deaminating) irreversible
   H2O + L-isoleucine + NAD+ → 3-methyl-2-oxopentanoate + H+ + NADH + Ammonium  (cytoplasm)
   Genes: A542_RS0124225 or WP_003091859.1

50. 2-Methylacetyl-CoA thiolase, EC 2.3.1.16
   2-methylacetoacetyl-CoA(4-) + CoA → Acetyl-CoA + Propanoyl-CoA  (cytoplasm)
   Genes: WP_003113978.1 or A542_RS0128230 or A542_RS0114875 or A542_RS0118325 or A542_RS0104455 or A542_RS0104830 or A542_RS0112240 or A542_RS0124940 or A542_RS0109295

51. (2R,3S)-2-methylmalyl-CoA hydro-lyase (2-methylfumaryl-CoA-forming)
   L-erythro-3-Methylmalyl-CoA ⇌ H2O + H+ + Mesaconyl-CoA  (cytoplasm)
   Genes: WP_003093932.1 or WP_003091874.1 or A542_RS0105335 or WP_003114532.1 or WP_016562186.1 or A542_RS0107595 or WP_003104155.1 or WP_003114421.1 or WP_003087972.1 or WP_003086719.1 or A542_RS0124185 or A542_RS0102025 or WP_003114596.1 or WP_003114169.1 or WP_003085498.1 or A542_RS0104450 or A542_RS0100955 or WP_003086299.1 or WP_003087759.1 or A542_RS0114530 or A542_RS0105745

52. methylmalonate-semialdehyde dehydrogenase (malonic semialdehyde), EC 1.2.1.27
   CoA + 3-oxopropanoate + NAD+ → Acetyl-CoA + CO2 + NADH  (cytoplasm)
   Genes: A542_RS0125480 or A542_RS0117725 or A542_RS0123685 or A542_RS0122420

53. 3-oxoacid CoA-transferase (Succinyl-CoA: acetoacetate), EC 2.8.3.5
   Acetoacetate + Succinyl-CoA → Acetoacetyl-CoA + Succinate  (cytoplasm)

54. L-Valine carboxy-lyase
   H+ + L-valine ⇌ CO2 + Isobutylamine  (cytoplasm)
   Genes: WP_003159884.1 or A542_RS0107045

Genes: A542_RS0125420, WP_003095066.1, A542_RS0116165, A542_RS0124240, WP_003113728.1, A542_RS0117730, A542_RS0117050, A542_RS0101035, A542_RS0101030, A542_RS0108710, A542_RS0107865, A542_RS0108720, A542_RS0117740, A542_RS0124230, A542_RS0116155, A542_RS0124235, A542_RS0116160, 1198629.3.1541.peg, 1198629.3.2000.peg, 1198629.3.5139_6.peg, 1198629.3.5140_7.peg, WP_003101357.1, A542_RS0125410, WP_003095069.1, A542_RS0125415, A542_RS0101135, WP_003114556.1, A542_RS0105475, A542_RS0111205, A542_RS0118580, A542_RS0114945, A542_RS0125965, A542_RS0118320, A542_RS0111700, A542_RS0113995, WP_003114543.1, A542_RS0100950, WP_003100385.1, A542_RS0116135, 1198629.3.5141.peg, A542_RS0127575, 1198629.3.4621.peg, A542_RS0125485, WP_003104396.1, WP_003113890.1, A542_RS0117745, WP_003113156.1, WP_003113884.1, A542_RS0104450, A542_RS0118330, A542_RS0112245, WP_003114595.1, WP_003114059.1, A542_RS0102025, WP_003100703.1, A542_RS0120195, A542_RS0111685, 1198629.3.228_18.peg, 1198629.3.782.peg, 1198629.3.779_15.peg, 1198629.3.780_16.peg, WP_003091859.1, A542_RS0124225, WP_003113978.1, A542_RS0128230, A542_RS0114875, A542_RS0118325, A542_RS0104455, A542_RS0104830, A542_RS0112240, A542_RS0124940, A542_RS0109295, A542_RS0114930, A542_RS0114940, A542_RS0114935, WP_003093932.1, WP_003091874.1, A542_RS0105335, WP_003114532.1, WP_016562186.1, A542_RS0107595, WP_003104155.1, WP_003114421.1, WP_003087972.1, WP_003086719.1, A542_RS0124185, WP_003114596.1, WP_003114169.1, WP_003085498.1, A542_RS0100955, WP_003086299.1, WP_003087759.1, A542_RS0114530, A542_RS0105745, A542_RS0125480, A542_RS0123685, A542_RS0117725, A542_RS0122420, WP_003159884.1, A542_RS0107045, 1198629.3.5112.peg